One subsystem of bin_009 (David-Lee86/min-com-choc), a genome-scale metabolic model of an organism or community that the file does not name: 6 reactions and 5 genes.

1. Adenosyl cobinamide phosphate guanyltransferase
   H+ + adenosyl-cobinamide phosphate + GTP -> adenosylcobinamide-GDP + diphosphate  (cytosol)
   Genes: bin_009_contig21_131394_131822_+

2. adenosylcobyric acid:(R)-1-aminopropan-2-yl phosphate ligase
   ATP + adenosylcobyrate + (R)-1-amino-2-propanol O-2-phosphate -> ADP + adenosyl-cobinamide phosphate + phosphate + H+  (cytosol)
   Genes: (bin_009_contig21_122546_123268_+) or (bin_009_contig21_123265_123678_+)

3. adenosylcobyric acid synthase (glutamine-hydrolysing)
   adenosyl-cob(III)yrinate a,c-diamide + 4 L-glutamine + 4 ATP + 4 H2O -> 4 H+ + 4 L-glutamate + adenosylcobyrate + 4 ADP + 4 phosphate  (cytosol)
   Genes: (bin_009_contig21_115756_116508_+) or (bin_009_contig21_116550_117386_+)

4. ATP:cob(I)yrinic acid-a,c-diamide Cobeta-adenosyltransferase
   2 ATP + 2 cob(I)yrinate a,c-diamide-[corrinoid adenosyltranferase] -> 2 adenosyl-cob(III)yrinate a,c-diamide + 2 triphosphate + 2 a  (cytosol)

5. RXN-19344
   cob(II)yrinate a,c-diamide + a -> cob(II)yrinate a,c-diamide-[corrinoid adenosyltranferase]  (cytosol)

6. cob(II)yrinic acid-a,c-diamide:FMN oxidoreductase
   a [reduced flavoprotein] + 2 cob(II)yrinate a,c-diamide-[corrinoid adenosyltranferase] -> an [oxidized flavoprotein] + 2 cob(I)yrinate a,c-diamide-[corrinoid adenosyltranferase] + 2 H+  (cytosol)

Genes: bin_009_contig21_131394_131822_+, bin_009_contig21_122546_123268_+, bin_009_contig21_123265_123678_+, bin_009_contig21_115756_116508_+, bin_009_contig21_116550_117386_+

Subsystem: adenosylcobinamide-GDP biosynthesis from cobyrinate a,c-diamide